Fatty acid biosynthesis in an organism or community that the file does not name
Subsystem of Bifidobacterium_34 (cgj-tang/MAMBO_MCMC_run), a genome-scale metabolic model of an organism or community that the file does not name. It holds 4 reactions and 4 genes.
The model file names no subsystems; reactions are grouped by the subsystem or pathway that their identifiers have in BiGG, VMH, KEGG or MetaCyc, so a group may be only a fragment of its pathway.

- ATP + CoA + H+ + Palmitate -> PPi + AMP + Palmitoyl-CoA in the cytosol_0. Palmitate:CoA ligase (AMP-forming) (EC 6.2.1.3), encoded by (kb|g.1296.peg.200) or (kb|g.1296.peg.2086) or (kb|g.1296.peg.170) or (kb|g.1296.peg.437).
- CoA + CO2 + Acetoacetyl-ACP -> Acetyl-CoA + H+ + Malonyl-acyl-carrierprotein- in the cytosol_0. beta-ketoacyl-ACP synthase (2) (EC 2.3.1.180), encoded by unknown gene.
- NADP + Myristoyl-ACP -> NADPH + H+ + (2E)-Tetradecenoyl-[acp] in the cytosol_0. Tetradecanoyl-[acyl-carrier protein]:malonyl-CoA (EC 1.3.1.10, 2.3.1.85), encoded by unknown gene.
- H2O + (2E)-Tetradecenoyl-[acp] -> HMA in the cytosol_0. (3R)-3-Hydroxypalmitoyl-[acyl-carrier-protein] hydro-lyase (EC 2.3.1.85, 2.3.1.86, 4.2.1.59), encoded by unknown gene.

Genes: kb|g.1296.peg.200, kb|g.1296.peg.2086, kb|g.1296.peg.170, kb|g.1296.peg.437